One subsystem of blankName (saracardoso/Metabolic_Models), a genome-scale metabolic model of Homo sapiens: 29 reactions and 1 gene.

- [ACP] + propanoyl-CoA -> CoA + propanoyl-[ACP] in the cytosol. MAR02227 (EC 2.3.1.85), encoded by FASN. Closed in the default model.
- H+ + malonyl-[ACP] + propanoyl-[ACP] -> [ACP] + 3-oxopentanoyl-[ACP] + CO2 in the cytosol. MAR02228 (EC 2.3.1.85), encoded by FASN. Closed in the default model.
- 3-oxopentanoyl-[ACP] + H+ + NADPH -> 3-hydroxypentanoyl-[ACP] + NADP+ in the cytosol. MAR02229 (EC 2.3.1.85), encoded by FASN. Closed in the default model.
- 3-hydroxypentanoyl-[ACP] -> (2E)-pentenoyl-[ACP] + H2O in the cytosol. MAR02230 (EC 2.3.1.85), encoded by FASN. Closed in the default model.
- (2E)-pentenoyl-[ACP] + H+ + NADPH -> NADP+ + pentanoyl-[ACP] in the cytosol. MAR02231 (EC 2.3.1.85), encoded by FASN. Closed in the default model.
- H+ + malonyl-[ACP] + pentanoyl-[ACP] -> [ACP] + 3-oxoheptanoyl-[ACP] + CO2 in the cytosol. MAR02232 (EC 2.3.1.85), encoded by FASN. Closed in the default model.
- 3-oxoheptanoyl-[ACP] + H+ + NADPH -> 3-hydroxyheptanoyl-[ACP] + NADP+ in the cytosol. MAR02233 (EC 2.3.1.85), encoded by FASN. Closed in the default model.
- 3-hydroxyheptanoyl-[ACP] -> (2E)-heptenoyl-[ACP] + H2O in the cytosol. MAR02234 (EC 2.3.1.85), encoded by FASN. Closed in the default model.
- (2E)-heptenoyl-[ACP] + H+ + NADPH -> heptanoyl-[ACP] + NADP+ in the cytosol. MAR02235 (EC 2.3.1.85), encoded by FASN. Closed in the default model.
- H+ + heptanoyl-[ACP] + malonyl-[ACP] -> [ACP] + 3-oxononanoyl-[ACP] + CO2 in the cytosol. MAR02236 (EC 2.3.1.85), encoded by FASN. Closed in the default model.
- 3-oxononanoyl-[ACP] + H+ + NADPH -> 3-hydroxynonanoyl-[ACP] + NADP+ in the cytosol. MAR02237 (EC 2.3.1.85), encoded by FASN. Closed in the default model.
- 3-hydroxynonanoyl-[ACP] -> (2E)-nonenoyl-[ACP] + H2O in the cytosol. MAR02238 (EC 2.3.1.85), encoded by FASN. Closed in the default model.
- (2E)-nonenoyl-[ACP] + H+ + NADPH -> NADP+ + nonanoyl-[ACP] in the cytosol. MAR02239 (EC 2.3.1.85), encoded by FASN. Closed in the default model.
- H+ + malonyl-[ACP] + nonanoyl-[ACP] -> [ACP] + 3-oxoundecanoyl-[ACP] + CO2 in the cytosol. MAR02240 (EC 2.3.1.85), encoded by FASN. Closed in the default model.
- 3-oxoundecanoyl-[ACP] + H+ + NADPH -> 3-hydroxyundecanoyl-[ACP] + NADP+ in the cytosol. MAR02241 (EC 2.3.1.85), encoded by FASN. Closed in the default model.
- 3-hydroxyundecanoyl-[ACP] -> (2E)-undecenoyl-[ACP] + H2O in the cytosol. MAR02242 (EC 2.3.1.85), encoded by FASN. Closed in the default model.
- (2E)-undecenoyl-[ACP] + H+ + NADPH -> NADP+ + undecanoyl-[ACP] in the cytosol. MAR02243 (EC 2.3.1.85), encoded by FASN. Closed in the default model.
- H+ + malonyl-[ACP] + undecanoyl-[ACP] -> [ACP] + 3-oxotridecanoyl-[ACP] + CO2 in the cytosol. MAR02244 (EC 2.3.1.85), encoded by FASN. Closed in the default model.
- 3-oxotridecanoyl-[ACP] + H+ + NADPH -> 3-hydroxytridecanoyl-[ACP] + NADP+ in the cytosol. MAR02245 (EC 2.3.1.85), encoded by FASN. Closed in the default model.
- 3-hydroxytridecanoyl-[ACP] -> (2E)-tridecenoyl-[ACP] + H2O in the cytosol. MAR02246 (EC 2.3.1.85), encoded by FASN. Closed in the default model.
- (2E)-tridecenoyl-[ACP] + H+ + NADPH -> NADP+ + tridecanoyl-[ACP] in the cytosol. MAR02247 (EC 2.3.1.85), encoded by FASN. Closed in the default model.
- H+ + malonyl-[ACP] + tridecanoyl-[ACP] -> [ACP] + 3-oxopentadecanoyl-[ACP] + CO2 in the cytosol. MAR02249 (EC 2.3.1.85), encoded by FASN. Closed in the default model.
- 3-oxopentadecanoyl-[ACP] + H+ + NADPH -> 3-hydroxypentadecanoyl-[ACP] + NADP+ in the cytosol. MAR02250 (EC 2.3.1.85), encoded by FASN. Closed in the default model.
- 3-hydroxypentadecanoyl-[ACP] -> (2E)-pentadecenoyl-[ACP] + H2O in the cytosol. MAR02251 (EC 2.3.1.85), encoded by FASN. Closed in the default model.
- (2E)-pentadecenoyl-[ACP] + H+ + NADPH -> NADP+ + pentadecanoyl-[ACP] in the cytosol. MAR02252 (EC 2.3.1.85), encoded by FASN. Closed in the default model.
- H+ + malonyl-[ACP] + pentadecanoyl-[ACP] -> [ACP] + 3-oxoheptadecanoyl-[ACP] + CO2 in the cytosol. MAR02254 (EC 2.3.1.85), encoded by FASN. Closed in the default model.
- 3-oxoheptadecanoyl-[ACP] + H+ + NADPH -> 3-hydroxyheptadecanoyl-[ACP] + NADP+ in the cytosol. MAR02255 (EC 2.3.1.85), encoded by FASN. Closed in the default model.
- 3-hydroxyheptadecanoyl-[ACP] -> (2E)-heptadecenoyl-[ACP] + H2O in the cytosol. MAR02256 (EC 2.3.1.85), encoded by FASN. Closed in the default model.
- (2E)-heptadecenoyl-[ACP] + H+ + NADPH -> heptadecanoyl-[ACP] + NADP+ in the cytosol. MAR02257 (EC 2.3.1.85), encoded by FASN. Closed in the default model.

Subsystem: Fatty acid biosynthesis (odd-chain)